AGORA2 Staphylococcus aureus M0210: Glycolysis/gluconeogenesis
Organism: Staphylococcus aureus M0210
33 reactions and 33 genes.

reaction | equation | compartment | EC | gene rule | PMID
6PHBG: 6-phospho-beta-glucosidase | Water + Salicin 6-phosphate → 2-(Hydroxymethyl)phenol + D-Glucose 6-phosphate | cytosol | 3.2.1.86 | B954_RS13480 | -
G6PI: alpha-D-Glucose 6-phosphate ketol-isomerase | D-Glucose 6-phosphate ⇌ beta-D-glucose 6-phosphate | cytosol | 5.3.1.9 | B954_RS16420 | -
G6PI3: beta-D-Glucose 6-phosphate ketol-isomerase | beta-D-glucose 6-phosphate ⇌ D-Fructose 6-phosphate | cytosol | 5.3.1.9 | B954_RS16420 | -
PFK: Phosphofructokinase | ATP + D-Fructose 6-phosphate → ADP + D-Fructose 1,6-bisphosphate + proton | cytosol | 2.7.1.11 | 1224921.3.583_22.peg | -
FBA: Fructose-Bisphosphate Aldolase | D-Fructose 1,6-bisphosphate ⇌ Dihydroxyacetone phosphate + Glyceraldehyde 3-phosphate | cytosol | 4.1.2.13 | 1224921.3.1035_5.peg or 1224921.3.1508_4.peg | -
TPI: Triose-Phosphate Isomerase | Dihydroxyacetone phosphate ⇌ Glyceraldehyde 3-phosphate | cytosol | 5.3.1.1 | 1224921.3.2350_45.peg | -
GAPD: Glyceraldehyde-3-Phosphate Dehydrogenase | Glyceraldehyde 3-phosphate + Nicotinamide adenine dinucleotide + hydrogenphosphate ⇌ 3-Phospho-D-glyceroyl phosphate + proton + Nicotinamide adenine dinucleotide - reduced | cytosol | 1.2.1.12, 1.2.1.59 | - | -
ACYP: Acylphosphatase | 3-Phospho-D-glyceroyl phosphate + Water → 3-Phospho-D-glycerate + proton + hydrogenphosphate | cytosol | 3.6.1.7 | B954_RS05495 | -
PGK: Phosphoglycerate Kinase | 3-Phospho-D-glycerate + ATP ⇌ 3-Phospho-D-glyceroyl phosphate + ADP | cytosol | 2.7.2.3 | 1224921.3.2349_30.peg | -
GAPD_NADP: D-Glyceraldehyde-3-phosphate:NADP+ oxidoreductase(phosphorylating) | Glyceraldehyde 3-phosphate + Nicotinamide adenine dinucleotide phosphate + hydrogenphosphate ⇌ 3-Phospho-D-glyceroyl phosphate + proton + Nicotinamide adenine dinucleotide phosphate - reduced | cytosol | 1.2.1.13, 1.2.1.59 | 1224921.3.572_15.peg or 1224921.3.850_12.peg | -
PGM: Phosphoglycerate Mutase | D-Glycerate 2-phosphate ⇌ 3-Phospho-D-glycerate | cytosol | 5.4.2.1, 5.4.2.11, 5.4.2.12 | 1224921.3.1323_33.peg or 1224921.3.2351_34.peg | -
FBP: Fructose-Bisphosphatase | D-Fructose 1,6-bisphosphate + Water → D-Fructose 6-phosphate + hydrogenphosphate | cytosol | 3.1.3.11 | 1224921.3.1416_9.peg | -
PGI: Glucose-6-Phosphate Isomerase | D-Glucose 6-phosphate ⇌ D-Fructose 6-phosphate | cytosol | 5.3.1.9 | 1224921.3.2443_27.peg | -
PGMT: Phosphoglucomutase | D-Glucose 1-phosphate ⇌ D-Glucose 6-phosphate | cytosol | 5.4.2.2, 5.4.2.5, 5.4.2.8 | - | -
6PHBG2: Salicin 6 phosphate glucohydrolase | Water + Salicin 6-phosphate → 2-(Hydroxymethyl)phenol + beta-D-glucose 6-phosphate | cytosol | 3.2.1.86 | B954_RS13480 | -
AB6PGH: Arbutin 6-phosphate glucohydrolase | Arbutin 6-phosphate + Water → D-Glucose 6-phosphate + Hydroquinone | cytosol | 3.2.1.86 | B954_RS13480 | -
AB6PGH2: Arbutin 6-phosphate glucohydrolase | Arbutin 6-phosphate + Water → beta-D-glucose 6-phosphate + Hydroquinone | cytosol | 3.2.1.86 | B954_RS13480 | -
ALCD2x: alcohol dehydrogenase (ethanol) | Ethanol + Nicotinamide adenine dinucleotide ⇌ Acetaldehyde + proton + Nicotinamide adenine dinucleotide - reduced | cytosol | 1.1.1.1, 1.1.1.71 | B954_RS15115 or B954_RS12905 | -
ALDD2x: Aldehyde Dehydrogenase (Acetaldehyde, NAD) | Acetaldehyde + Water + Nicotinamide adenine dinucleotide → Acetate + 2 proton + Nicotinamide adenine dinucleotide - reduced | cytosol | 1.2.1.3, 1.2.1.5 | B954_RS09360 or B954_RS08455 | -
ACS: Acetyl Coenzyme A Synthetase | Acetate + ATP + Coenzyme A → Acetyl-CoA + AMP + Diphosphate | cytosol | 6.2.1.1 | B954_RS07080 | -
PDHbr: pyruvate dehydrogenase (dihydrolipoamide) reversible | S-Acetyldihydrolipoamide + Coenzyme A ⇌ Acetyl-CoA + dihydrolipoamide | cytosol | 2.3.1.12 | B954_RS17060 | -
PDHc: pyruvate dehydrogenase (dihydrolipoamide dehydrogenase) | dihydrolipoamide + Nicotinamide adenine dinucleotide → proton + lipoamide + Nicotinamide adenine dinucleotide - reduced | cytosol | 1.8.1.4 | B954_RS06045 or B954_RS17065 or B954_RS15060 | -
THMPPC: Thiamin diphosphate carboxylase | Acetaldehyde + Thiamine diphosphate ⇌ Hydroxy ethyl Thiamin diphosphate | cytosol | - | B954_RS13100 | -
ALDD8x: aldehyde dehydrogenase D glyceraldehyde NAD | D-Glyceraldehyde + Water + Nicotinamide adenine dinucleotide → D-glycerate + 2 proton + Nicotinamide adenine dinucleotide - reduced | cytosol | - | B954_RS08455 or B954_RS09360 | -
BGLA1: 6-phospho-beta-glucosidase | 6-Phospho-beta-D-glucosyl-(1,4)-D-glucose + Water → D-Glucose 6-phosphate + D-glucose | cytosol | 3.2.1.86 | B954_RS13480 | -
GALM1r: aldose 1-epimerase (glucose), reversible | beta D-glucose ⇌ D-glucose | cytosol | 5.1.3.3 | B954_RS10410 | -
HEX1: Hexokinase (D-Glucose:ATP) | ATP + D-glucose → ADP + D-Glucose 6-phosphate + proton | cytosol | 2.7.1.1, 2.7.1.2 | B954_RS06180 | -
ENO: Enolase | D-Glycerate 2-phosphate ⇌ Water + Phosphoenolpyruvate | cytosol | 4.2.1.11 | 1224921.3.2352_3.peg | -
PYK: Pyruvate Kinase | ADP + proton + Phosphoenolpyruvate → ATP + Pyruvate | cytosol | 2.7.1.40 | 1224921.3.582_36.peg | -
LDH_L: L-Lactate Dehydrogenase | L-lactate + Nicotinamide adenine dinucleotide ⇌ proton + Nicotinamide adenine dinucleotide - reduced + Pyruvate | cytosol | 1.1.1.27 | B954_RS13355 or B954_RS11700 | -
FRUK: fructose-1-phosphate kinase | ATP + D-Fructose 1-phosphate → ADP + D-Fructose 1,6-bisphosphate + proton | cytosol | 2.7.1.56 | B954_RS15580 and B954_RS09720 | -
HEXb: ATPD-glucose 6-phosphotransferase | ATP + beta D-glucose → ADP + beta-D-glucose 6-phosphate + proton | cytosol | 2.7.1.1 | B954_RS06180 | -
PFK_2: Phosphofructokinase | ATP + D-Tagatose 6-phosphate → ADP + proton + D-Tagatose 1,6-biphosphate | cytosol | 2.7.1.11 | (B954_RS15580 and B954_RS09720) or B954_RS06910 | -